One subsystem of KBase model GCF_000092245.1, a genome-scale metabolic model of Arcobacter nitrofigilis DSM 7299: 18 reactions and 2 genes.
The model file names no subsystems; reactions are grouped by the subsystem or pathway that their identifiers have in BiGG, VMH, KEGG or MetaCyc, so a group may be only a fragment of its pathway.

1. (S)-3-Hydroxyhexadecanoyl-CoA:NAD+ oxidoreductase, EC 1.1.1.211, 1.1.1.35
   NAD + (S)-3-Hydroxyhexadecanoyl-CoA <=> NADH + H+ + 3-Oxopalmitoyl-CoA  (cytosol)
   Genes: ARNIT_RS06725

2. myristoyl-CoA:acetylCoA C-myristoyltransferase, EC 2.3.1.155, 2.3.1.16
   Acetyl-CoA + Myristoyl-CoA <=> CoA + 3-Oxopalmitoyl-CoA  (cytosol)
   Genes: ARNIT_RS06730

3. Hexanoyl-CoA:acetyl-CoA C-acyltransferase, EC 2.3.1.16
   Acetyl-CoA + Hexanoyl-CoA <=> CoA + 3-Oxooctanoyl-CoA  (cytosol)
   Genes: ARNIT_RS06730

4. (S)-Hydroxyoctanoyl-CoA:NAD+ oxidoreductase, EC 1.1.1.211, 1.1.1.35
   NAD + (S)-Hydroxyoctanoyl-CoA <=> NADH + H+ + 3-Oxooctanoyl-CoA  (cytosol)
   Genes: ARNIT_RS06725

5. (S)-Hydroxydecanoyl-CoA hydro-lyase, EC 4.2.1.17, 4.2.1.74
   (S)-Hydroxydecanoyl-CoA <=> H2O + (2E)-Decenoyl-CoA  (cytosol)
   Genes: ARNIT_RS06725

6. (S)-3-Hydroxydodecanoyl-CoA hydro-lyase, EC 4.2.1.17, 4.2.1.74
   (S)-3-Hydroxydodecanoyl-CoA <=> H2O + (2E)-Dodecenoyl-CoA  (cytosol)
   Genes: ARNIT_RS06725

7. (S)-3-Hydroxytetradecanoyl-CoA:NAD+ oxidoreductase, EC 1.1.1.211, 1.1.1.35
   NAD + (S)-3-Hydroxytetradecanoyl-CoA <=> NADH + H+ + 3-Oxotetradecanoyl-CoA  (cytosol)
   Genes: ARNIT_RS06725

8. Lauroyl-CoA:acetyl-CoA C-acyltransferase, EC 2.3.1.16
   Acetyl-CoA + Lauroyl-CoA <=> CoA + 3-Oxotetradecanoyl-CoA  (cytosol)
   Genes: ARNIT_RS06730

9. (S)-3-Hydroxyhexadecanoyl-CoA hydro-lyase, EC 4.2.1.17, 4.2.1.74
   (S)-3-Hydroxyhexadecanoyl-CoA <=> H2O + (2E)-Hexadecenoyl-CoA  (cytosol)
   Genes: ARNIT_RS06725

10. (S)-Hydroxydecanoyl-CoA:NAD+ oxidoreductase, EC 1.1.1.211, 1.1.1.35
   NAD + (S)-Hydroxydecanoyl-CoA <=> NADH + H+ + 3-Oxodecanoyl-CoA  (cytosol)
   Genes: ARNIT_RS06725

11. Octanoyl-CoA:acetyl-CoA C-acyltransferase, EC 2.3.1.16
   Acetyl-CoA + Octanoyl-CoA <=> CoA + 3-Oxodecanoyl-CoA  (cytosol)
   Genes: ARNIT_RS06730

12. (S)-Hydroxyoctanoyl-CoA hydro-lyase, EC 4.2.1.17, 4.2.1.74
   (S)-Hydroxyoctanoyl-CoA <=> H2O + (2E)-Octenoyl-CoA  (cytosol)
   Genes: ARNIT_RS06725

13. Decanoyl-CoA:acetyl-CoA C-acyltransferase, EC 2.3.1.16
   Acetyl-CoA + Decanoyl-CoA <=> CoA + 3-Oxododecanoyl-CoA  (cytosol)
   Genes: ARNIT_RS06730

14. (S)-3-Hydroxydodecanoyl-CoA:NAD+ oxidoreductase, EC 1.1.1.211, 1.1.1.35
   NAD + (S)-3-Hydroxydodecanoyl-CoA <=> NADH + H+ + 3-Oxododecanoyl-CoA  (cytosol)
   Genes: ARNIT_RS06725

15. (S)-Hydroxyhexanoyl-CoA:NAD+ oxidoreductase, EC 1.1.1.211, 1.1.1.35
   NAD + (S)-Hydroxyhexanoyl-CoA <=> NADH + H+ + 3-Oxohexanoyl-CoA  (cytosol)
   Genes: ARNIT_RS06725

16. butanoyl-CoA:acetyl-CoA C-butanoyltransferase, EC 2.3.1.16, 2.3.1.9
   Acetyl-CoA + Butyryl-CoA <=> CoA + 3-Oxohexanoyl-CoA  (cytosol)
   Genes: ARNIT_RS06730 or ARNIT_RS06730

17. (S)-3-Hydroxytetradecanoyl-CoA hydro-lyase, EC 4.2.1.17, 4.2.1.74
   (S)-3-Hydroxytetradecanoyl-CoA <=> H2O + (2E)-Tetradecenoyl-CoA  (cytosol)
   Genes: ARNIT_RS06725

18. (S)-Hydroxyhexanoyl-CoA hydro-lyase, EC 4.2.1.-, 4.2.1.17, 4.2.1.74
   (S)-Hydroxyhexanoyl-CoA => H2O + (2E)-Hexenoyl-CoA  (cytosol)

Genes: ARNIT_RS06725, ARNIT_RS06730

Subsystem: Fatty acid elongation